One subsystem of AGORA2 Staphylococcus sp HGB0015, a genome-scale metabolic model of Staphylococcus sp HGB0015, version 2.01: 4 reactions and 4 genes.

reaction | equation | compartment | EC | gene rule | PMID
Acetoacetyl Coenzyme A:Acetate Coa-Transferase | Acetoacetate + ATP + Coenzyme A -> Acetoacetyl-CoA + AMP + Diphosphate | cytosol | 6.2.1.16 | HMPREF1208_RS08635 | -
Acylyl-CoA reductase | proton + Nicotinamide adenine dinucleotide phosphate - reduced + acryloyl-CoA(4-) <-> Nicotinamide adenine dinucleotide phosphate + Propanoyl-CoA | cytosol | - | HMPREF1208_RS09750 | -
Phosphate acetyltransferase | hydrogenphosphate + Propanoyl-CoA -> Coenzyme A + Propanoyl phosphate | cytosol | 2.3.1.8 | HMPREF1208_RS00410 | -
2-Oxobutanoate formate lyase | 2-Oxobutanoate + Coenzyme A -> Formate + Propanoyl-CoA | cytosol | 2.3.1.54 | HMPREF1208_RS09485 | -

Genes: HMPREF1208_RS08635, HMPREF1208_RS09750, HMPREF1208_RS09485, HMPREF1208_RS00410

Subsystem: Propanoate metabolism